KBase model GCF_000013085.1: Lysine degradation
Organism: Rhodospirillum rubrum ATCC 11170
4 reactions and 3 genes.
The model file names no subsystems; reactions are grouped by the subsystem or pathway that their identifiers have in BiGG, VMH, KEGG or MetaCyc, so a group may be only a fragment of its pathway.

1. 6-Amino-2-oxohexanoate cyclation (rxn02916_c0)
   2-Oxo-6-aminocaproate -> H2O + H+ + delta1-Piperideine-2-carboxylate  (cytosol)
   KEGG R04175

2. L-Lysine 2,3-aminomutase (rxn00321_c0), EC 5.4.3.2
   L-Lysine <-> L-beta-Lysine  (cytosol)
   Genes: Rru_A0224
   KEGG R00461

3. Butanoyl-CoA:(acceptor) 2,3-oxidoreductase (rxn00868_c0), EC 1.3.1.44, 1.3.8.1
   NADH + H+ + Crotonyl-CoA -> NAD + Butyryl-CoA  (cytosol)
   Genes: Rru_A1948
   KEGG R01171

4. Butanoyl-CoA:acetoacetate CoA-transferase (rxn00994_c0), EC 2.8.3.9
   Butyryl-CoA + Acetoacetate <-> Butyrate + Acetoacetyl-CoA  (cytosol)
   Genes: Rru_A1471
   KEGG R01365